One subsystem of Alcanivorax-pacificus (paromita98/RECONSTRUCTION-OF-GENOME-SCALE-METABOLIC-MODEL), a genome-scale metabolic model of Isoalcanivorax pacificus: 6 reactions and 2 genes.

1. fumarate reductase, EC 1.3.5.1
   Fumarate + Menaquinol 8 -> Succinate + Menaquinone 8  (cytosol)
   Genes: NZ_CP004387_1_1780771_1782543 or NZ_CP004387_1_1782562_1783269

2. fumarate reductase complex (i.e. FRD, involved in anaerobic respiration, repressed in aerobic respiration), EC 1.3.5.1
   Succinate + Ubiquinone-8 -> Fumarate + Ubiquinol-8  (cytosol)
   Genes: NZ_CP004387_1_1780771_1782543 or NZ_CP004387_1_1782562_1783269

3. fumarate reductase, EC 1.3.5.1
   Fumarate + 2-Demethylmenaquinol 8 -> Succinate + 2-Demethylmenaquinone 8  (cytosol)
   Genes: NZ_CP004387_1_1780771_1782543 or NZ_CP004387_1_1782562_1783269

4. Succinic dehydrogenase, EC 1.3.5.1
   Succinate + Ubiquinone-6 -> Fumarate + Ubiquinol-6  (cytosol)
   Genes: NZ_CP004387_1_1780771_1782543 or NZ_CP004387_1_1782562_1783269

5. succinate dehydrogenase (menaquinol 7:0 proton), EC 1.3.5.1
   Fumarate [cytosol] + mql7 [extracellular space] <-> Succinate [cytosol] + Menaquinone 7 [extracellular space]
   Genes: NZ_CP004387_1_1780771_1782543 or NZ_CP004387_1_1782562_1783269

6. succinate dehydrogenase (methylmenaquinol 7: 0proton), EC 1.3.5.1
   Fumarate [cytosol] + methymenaquinol 7 [extracellular space] -> Succinate [cytosol] + methylmenaquinone 7 [extracellular space]
   Genes: NZ_CP004387_1_1780771_1782543 or NZ_CP004387_1_1782562_1783269

Subsystem: hydrogen to fumarate electron transfer